One subsystem of Generated by homology with MetaCyc database (JunGeng/Microbiota-D3), a genome-scale metabolic model of Mitsuokella multacida DSM 20544: 5 reactions and 5 genes.

- L-cysteine + -Cys- => L-alanine + C15812 in the system. cysteine desulfurase;L-cysteine:[protein cysteine] sulfurtransferase, encoded by MITSMUL_RS10340. Rhea 17458; KEGG R07460.
- ATP + molybdopterin + H+ => molybdopterin adenine dinucleotide + diphosphate in the system. molybdopterin adenylyltransferase (EC 2.7.7.75), encoded by MITSMUL_RS04200. Rhea 31332.
- molybdate + molybdopterin adenine dinucleotide + H+ => AMP + MoO2-molybdopterin cofactor + H2O in the system. molybdopterin molybdotransferase (EC 2.10.1.1), encoded by MITSMUL_RS04190 or MITSMUL_RS04200. Rhea 35048; KEGG R09735.
- A(H2) + GTP + S-Adenosyl-L-methionine => an oxidized electron carrier + 5'-deoxyadenosine + (8S)-3',8-cyclo-7,8-dihydroguanosine 5'-triphosphate + L-methionine + H+ in the system. GTP 3',8'-cyclase (EC 4.1.99.22), encoded by moaA. Rhea 26378; KEGG R09394.
- (8S)-3',8-cyclo-7,8-dihydroguanosine 5'-triphosphate => diphosphate + cyclic pyranopterin phosphate in the system. cyclic pyranopterin monophosphate synthase (EC 4.6.1.17), encoded by moaC. Rhea 49581.

Genes: MITSMUL_RS10340, MITSMUL_RS04190, MITSMUL_RS04200, moaA, moaC

Subsystem: molybdenum cofactor biosynthesis